One subsystem of AGORA2 Bacillus megaterium NBRC 15308 ATCC 14581, a genome-scale metabolic model of Bacillus megaterium NBRC 15308 ATCC 14581, version 2.01: 5 reactions and 5 genes.

- Dimethylallyl diphosphate + Isopentenyl diphosphate => Geranyl diphosphate + Diphosphate in the cytosol. Dimethylallyltranstransferase (EC 2.5.1.1), encoded by unknown genes and BMT_RS10895. Rhea 22411; KEGG R01658; MetaNetX MNXR97512.
- Geranyl diphosphate + Isopentenyl diphosphate => Farnesyl diphosphate + Diphosphate in the cytosol. Geranyltranstransferase (EC 2.5.1.10), encoded by BMT_RS10895 and unknown genes. Rhea 19364; KEGG R02003; MetaNetX MNXR99634.
- 2 Farnesyl diphosphate => Dehydrosqualene + 2 Diphosphate in the cytosol. farnesyl-diphosphate:farnesyl-diphosphate farnesyltransferase (4,4-diapophytoene forming), encoded by BMT_RS22495. MetaNetX MNXR67183.
- Farnesyl diphosphate + Isopentenyl diphosphate => 2-trans,6-trans,10-trans-geranylgeranyl diphosphate(3-) + Diphosphate in the cytosol. Farnesyltranstransferase (EC 2.5.1.29), encoded by BMT_RS27470 or BMT_RS27460. MetaNetX MNXR55435.
- Farnesyl diphosphate + Isopentenyl diphosphate => Diphosphate + trans,trans,cis-Geranylgeranyl diphosphate in the cytosol. Farnesyltranstransferase (Trans, Trans, Cis-Geranylgeranyl Diphosphate-Generating) (EC 2.5.1.-), encoded by BMT_RS28315. MetaNetX MNXR99666.

Genes: BMT_RS10895, BMT_RS22495, BMT_RS27470, BMT_RS27460, BMT_RS28315

Subsystem: Cholesterol metabolism